Rhodopseudomonas palustris CGA009 (jmcamza/biotech-strains-gems): Nucleotide Metabolism
Organism: Rhodopseudomonas palustris CGA009
3 reactions and 3 genes.
The model file names no subsystems; reactions are grouped by the subsystem or pathway that their identifiers have in BiGG, VMH, KEGG or MetaCyc, so a group may be only a fragment of its pathway.

reaction | equation | compartment | EC | gene rule | PMID
ADK2: Adenylate kinase (Inorganic triphosphate) | AMP + Inorganic triphosphate <=> ADP + Diphosphate | cytosol | 2.7.4.3 | I8G32_RS16595 | -
CTPS1: CTP synthase  NH3 | ATP + Ammonium + UTP => ADP + CTP + 2 H+ + Phosphate | cytosol | 6.3.4.2 | I8G32_RS14855 | -
MCSNAH: 5-Methylcytosine aminohydrolase | H+ + H2O + 5-Methylcytosine <=> Ammonium + Thymine | cytosol | 3.5.4.1 | I8G32_RS05935 | -